Lactobacillus fermentum strain LfQi6 (Tjmoutinho/Lactobacillus): Pantothenate and CoA biosynthesis
Organism: Limosilactobacillus fermentum
11 reactions and 8 genes.
The model file names no subsystems; reactions are grouped by the subsystem or pathway that their identifiers have in BiGG, VMH, KEGG or MetaCyc, so a group may be only a fragment of its pathway.

reaction | equation | compartment | EC | gene rule | PMID
ATP:pantothenate 4'-phosphotransferase | ATP + PAN <-> ADP + H+ + 4-phosphopantothenate | cytosol | 2.7.1.33 | 1613__SBML_DOT SBML_DOT__peg_._681 or 1613__SBML_DOT SBML_DOT__peg_._681 | -
(R)-4'-Phosphopantothenate:L-cysteine ligase | CTP + L-Cysteine + 4-phosphopantothenate -> PPi + CMP + 2 H+ + (R)-4'-Phosphopantothenoyl-L-cysteine | cytosol | 6.3.2.5 | 1613__SBML_DOT SBML_DOT__peg_._162 | -
ATP:pantothenate 4'-phosphotransferase | ATP + N-Pantothenoylcysteine <-> ADP + H+ + (R)-4'-Phosphopantothenoyl-L-cysteine | cytosol | 2.7.1.33 | 1613__SBML_DOT SBML_DOT__peg_._681 | -
N-[(R)-4'-Phosphopantothenoyl]-L-cysteine carboxy-lyase | H+ + (R)-4'-Phosphopantothenoyl-L-cysteine -> CO2 + Phosphopantetheine | cytosol | 4.1.1.36 | 1613__SBML_DOT SBML_DOT__peg_._162 and 1613__SBML_DOT SBML_DOT__peg_._162 | -
ATP:pantetheine-4'-phosphate adenylyltransferase | ATP + Phosphopantetheine <-> PPi + Dephospho-CoA | cytosol | 2.7.7.3 | 1613__SBML_DOT SBML_DOT__peg_._1991 | -
ATP:dephospho-CoA 3'-phosphotransferase | ATP + Dephospho-CoA -> ADP + CoA + H+ | cytosol | 2.7.1.24 | 1613__SBML_DOT SBML_DOT__peg_._231 | -
ATP:pantothenate 4'-phosphotransferase | ATP + Pantetheine <-> ADP + H+ + Phosphopantetheine | cytosol | 2.7.1.33, 2.7.1.34 | 1613__SBML_DOT SBML_DOT__peg_._681 | -
[Acyl-carrier-protein] 4'-pantetheine-phosphohydrolase | 2 H+ + Phosphopantetheine + apo-ACP -> H2O + ACP | cytosol | 3.1.4.14 | - | -
(R)-4'-Phosphopantothenate:L-cysteine ligase | ATP + L-Cysteine + 4-phosphopantothenate -> PPi + AMP + 2 H+ + (R)-4'-Phosphopantothenoyl-L-cysteine | cytosol | 6.3.2.5, 6.3.2.51 | 1613__SBML_DOT SBML_DOT__peg_._162 | -
(R)-Pantoate:NADP+ 2-oxidoreductase | NADP + Pantoate <-> NADPH + H+ + 2-Dehydropantoate | cytosol | 1.1.1.169 | (1613__SBML_DOT SBML_DOT__peg_._1450 or 1613__SBML_DOT SBML_DOT__peg_._2179) or (1613__SBML_DOT SBML_DOT__peg_._1450 or 1613__SBML_DOT SBML_DOT__peg_._2179) | -
5,10-Methylenetetrahydrofolate:3-methyl-2-oxobutanoate hydroxymethyltransferase | H2O + 3-Methyl-2-oxobutanoate + 5-10-Methylenetetrahydrofolate <-> Tetrahydrofolate + 2-Dehydropantoate | cytosol | 2.1.2.11 | 1613__SBML_DOT SBML_DOT__peg_._829 | -

Genes: 1613__SBML_DOT, SBML_DOT__peg_._162, SBML_DOT__peg_._231, SBML_DOT__peg_._1991, SBML_DOT__peg_._681, SBML_DOT__peg_._1450, SBML_DOT__peg_._2179, SBML_DOT__peg_._829